A KEGG organism pathway
Organism: Elizabethkingia anophelis FMS-007 (Prokaryotes > Bacteria > Bacteroidota > Elizabethkingia)
Projected from a reference pathway through KEGG orthologs, so not all of it need apply to this organism.

Reactions:
L-Asparagine => L-Aspartate. L-Asparagine + H2O <=> L-Aspartate + Ammonia (R00485, EC 3.5.1.1). Catalysed by L-asparaginase: M876_13250; L-asparaginase / beta-aspartyl-peptidase: M876_11195.
3-Cyano-L-alanine => gamma-Glutamyl-beta-cyanoalanine. 3-Cyano-L-alanine + L-Glutamate <=> gamma-Glutamyl-beta-cyanoalanine + H2O (R03970, EC 2.3.2.2). Catalysed by gamma-glutamyltranspeptidase / glutathione hydrolase: ggt (M876_05205).
3-Aminopropiononitrile => gamma-Glutamyl-beta-aminopropiononitrile. 3-Aminopropiononitrile + L-Glutamate <=> gamma-Glutamyl-beta-aminopropiononitrile + H2O (R03971, EC 2.3.2.2). Catalysed by gamma-glutamyltranspeptidase / glutathione hydrolase: ggt.
Dhurrin => (S)-4-Hydroxymandelonitrile. Dhurrin + H2O <=> (S)-4-Hydroxymandelonitrile + beta-D-Glucose (R10035, EC 3.2.1.21). Catalysed by beta-glucosidase: M876_03895, M876_10905, M876_13165, M876_13910; beta-glucosidase: M876_10770.
Glycine <=> L-Serine. 5,10-Methylenetetrahydrofolate + Glycine + H2O <=> Tetrahydrofolate + L-Serine (R00945, EC 2.1.2.1). Catalysed by glycine hydroxymethyltransferase: M876_13705.
Prunasin => Mandelonitrile. Prunasin + H2O <=> Mandelonitrile + D-Glucose (R02558, EC 3.2.1.21). Catalysed by beta-glucosidase: M876_03895, M876_10905, M876_13165, M876_13910; beta-glucosidase: M876_10770.
Amygdalin => Prunasin. Prunasin + D-Glucose <=> Amygdalin + H2O (R02985, EC 3.2.1.21). Catalysed by beta-glucosidase: M876_03895, M876_10905, M876_13165, M876_13910; beta-glucosidase: M876_10770.
Lotaustralin => (2R)-2-Hydroxy-2-methylbutanenitrile. Lotaustralin + H2O <=> (2R)-2-Hydroxy-2-methylbutanenitrile + beta-D-Glucose (R10039, EC 3.2.1.21). Catalysed by beta-glucosidase: M876_03895, M876_10905, M876_13165, M876_13910; beta-glucosidase: M876_10770.
Linamarin => Acetone cyanohydrin. Linamarin + H2O <=> Acetone cyanohydrin + beta-D-Glucose (R10040, EC 3.2.1.21). Catalysed by beta-glucosidase: M876_03895, M876_10905, M876_13165, M876_13910; beta-glucosidase: M876_10770.

The pathway described above: Cyanoamino acid metabolism - Elizabethkingia anophelis FMS-007
KEGG pathway emn00460
Class: Metabolism > Metabolism of other amino acids
